One subsystem of 2862_or_mb1_mdr_rdr_dp_mb2_lib_bz_fix (JorgeAEP/JorgeEspejel_MasterThesis), a genome-scale metabolic model of an organism or community that the file does not name: 5 reactions and 5 genes.
The model file names no subsystems; reactions are grouped by the subsystem or pathway that their identifiers have in BiGG, VMH, KEGG or MetaCyc, so a group may be only a fragment of its pathway.

reaction | equation | compartment | EC | gene rule | PMID
4HGLSD | L 4 Hydroxyglutamate semialdehyde + H2O + NAD+ <=> L erythro 4 Hydroxyglutamate + 2 H+ + NADH | cytosol | 1.2.1.88 | - | -
Dehydroglycine Hydratase | Dehydroglycine + H2O + H+ => Glyoxylate + Ammonium | cytosol | - | none (spontaneous) | -
Glyoxalate carboligase | 2 Glyoxylate + H+ => 2-Hydroxy-3-oxopropanoate + CO2 | cytosol | 4.1.1.47 | KJDHPH_02195 | -
Glycolate dehydrogenase (NAD) | Glyoxylate + H+ + NADH => Glycolate + NAD+ | cytosol | 1.1.1.26, 1.1.1.29, 1.1.1.79 | KJDHPH_01673 or KJDHPH_04956 or KJDHPH_05318 | -
Glycolate dehydrogenase (NADP) | Glyoxylate + H+ + NADPH => Glycolate + NADP+ | cytosol | 1.1.1.79 | KJDHPH_04956 or KJDHPH_05016 | -

Subsystem: Glyoxylate Metabolism